Aedes_orthofinder_Recon3D (natJimenez/eukaryo_methods): Steroid Metabolism
Organism: Homo sapiens
16 reactions and 14 genes.
The model file names no subsystems; reactions are grouped by the subsystem or pathway that their identifiers have in BiGG, VMH, KEGG or MetaCyc, so a group may be only a fragment of its pathway.

- NAD+ + Prgnlone c -> H+ + NADH + Prgstrn c in the cytosol. 3 beta-hydroxysteroid dehydrogenase/delta 5-->4-isomerase type I (EC 5.3.3.1), encoded by 5566270.
- Dehydroepiandrosterone + NAD+ -> Androst-4-ene-3,17-dione + H+ + NADH in the endoplasmic reticulum. 3 beta-hydroxysteroid dehydrogenase/delta 5-->4-isomerase type I (EC 5.3.3.1), encoded by 5566270.
- 17alpha-Hydroxypregnenolone + NAD+ -> 17alpha-Hydroxyprogesterone + H+ + NADH in the cytosol. 3 beta-hydroxysteroid dehydrogenase/delta 5-->4-isomerase type I (EC 5.3.3.1), encoded by 5566270.
- 16alpha-hydroxydehydroepiandrosterone + H+ + NADPH -> 5alpha-androstane-3,17-dione + H2O + NADP+ in the endoplasmic reticulum. 3 beta-hydroxysteroid dehydrogenase type 1, encoded by 5566270.
- Chsterol c + H+ + NADPH + O2 -> Cholest-5-En-3Beta,22R-Diol + H2O + NADP+ in the mitochondria. HMR 1927, encoded by (5564252) or (5569920).
- 17Alpha,21-Dihydroxypregnenolone + NAD+ -> 11docrtsl c + H+ + NADH in the cytosol. 3Beta-Hydroxy-Delta5-Steroid Dehydrogenase, encoded by (5566270) or (5566270).
- Estrone cytosol [endoplasmic reticulum] + H+ [cytosol] + NADPH [endoplasmic reticulum] -> Estradiol c [endoplasmic reticulum] + NADP+ [endoplasmic reticulum]. 17Beta-Estradiol 17-Dehydrogenase, encoded by (110680523 and 5576206 and 5579259) or (5565619) or (5580011) or (5566918 and 5574879) or (5565619) or (5565619) or (5565619) or (5565619) or (5565619).
- 3alpha,7alpha,12alpha-Trihydroxy-5beta-cholest-24-enoyl-CoA + H2O -> 3alpha,7alpha,12alpha,24-Tetrahydroxy-5beta-cholestanoyl-CoA in the mitochondria. 3Alpha, 7Alpha, 12Alpha-Trihydroxy-5Beta-Cholest-24-Enoyl Coenzyme A Hydratase, encoded by 5568633.
- 3alpha,7alpha,12alpha,24-Tetrahydroxy-5beta-cholestanoyl-CoA + NAD+ <-> 3alpha,7alpha,12alpha-Trihydroxy-5beta-24-oxocholestanoyl-CoA + H+ + NADH in the mitochondria. 3-Hydroxyacyl Coenzyme A Dehydrogenase, encoded by (5571804) or (5572923) or (5576217).
- 21-Hydroxypregnenolone + NAD+ -> 11-Deoxycorticosterone + H+ + NADH in the cytosol. 3Beta-Hydroxy-Delta5-Steroid Dehydrogenase, encoded by (5566270) or (5566270).
- NAD+ + Prgnlone c -> Pregn-5-Ene-3,20-Dione + H+ + NADH in the cytosol. 3Beta-Hydroxy-Delta5-Steroid Dehydrogenase, encoded by (5566270) or (5566270).
- Pregn-5-Ene-3,20-Dione -> Prgstrn c in the cytosol. Steroid Delta-Isomerase, encoded by (5566270) or (5566270).
- Estrone cytosol + H+ + NADPH <-> Estradiol c + NADP+ in the cytosol. Testicular 17-beta-hydroxysteroid dehydrogenase (EC 1.1.1.51, 1.1.1.62), encoded by 5565619.
- NAD+ + Prgnlone c -> H+ + NADH + Prgstrn c in the endoplasmic reticulum. 3 beta-hydroxysteroid dehydrogenase/delta 5-->4-isomerase type I (EC 5.3.3.1), encoded by 5566270.
- 17alpha-Hydroxypregnenolone + NAD+ -> 17alpha-Hydroxyprogesterone + H+ + NADH in the endoplasmic reticulum. 3 beta-hydroxysteroid dehydrogenase/delta 5-->4-isomerase type I (EC 5.3.3.1), encoded by 5566270.
- 16alpha-hydroxydehydroepiandrosterone + H+ + NADH -> 5alpha-androstane-3,17-dione + H2O + NAD+ in the endoplasmic reticulum. 3 beta-hydroxysteroid dehydrogenase type 1, encoded by 5566270.